One subsystem of filtered-Reactions.tbl (DriesClose/Validation-PaRMMoSaHN), a genome-scale metabolic model of an organism or community that the file does not name: 3 reactions and 3 genes.

reaction | equation | compartment | EC | gene rule | PMID
(S)-3-Hydroxybutanoyl-CoA:NADP+ oxidoreductase | H+ + NADPH + Acetoacetyl-CoA => NADP + (S)-3-Hydroxybutyryl-CoA | cytosol | 1.1.1.157 | BCPNCO_13885 | -
(S)-3-Hydroxybutanoyl-CoA:NADP+ oxidoreductase | 2 H+ + NADPH + Acetoacetyl-CoA => NADP + 3-Hydroxybutanoyl-CoA | cytosol | 1.1.1.157 | BCPNCO_13885 or BCPNCO_17690 or BCPNCO_18240 | -
(S)-3-hydroxyacyl-CoA:NAD+ oxidoreductase | H+ + NADH + 3-Oxoadipyl-CoA => NAD + (3S)-3-Hydroxyadipyl-CoA | cytosol | 1.1.1.35 | BCPNCO_13885 | -

Genes: BCPNCO_13885, BCPNCO_17690, BCPNCO_18240

Subsystem: PYR-TO-BUT-NADPH